# Efferocytosis - Azospirillum sp. TSA2s
KEGG pathway azp04148
Organism: Azospirillum sp. TSA2s (Prokaryotes > Bacteria > Alphaproteobacteria > Azospirillum)
Genes are placed on KEGG's reference pathway by orthology. The organism may not use every step.
Only part of this genome's gene assignments is listed here.
Class: Cellular Processes > Transport and catabolism

[Genes]
  petA (E6C67_14615): ubiquinol-cytochrome c reductase iron-sulfur subunit [K00411; EC 7.1.1.8]
  rocF (E6C67_05830): arginase [K01476; EC 3.5.3.1]
